One subsystem of BL7 (wtscott31/megasphaera-mjr8396c-gem), a genome-scale metabolic model of an organism or community that the file does not name: 11 reactions and 3 genes.

- Phosphate + Adenosine ⇌ Ribose 1-phosphate + Adenine in the cytosol. Adenosine:phosphate alpha-D-ribosyltransferase (EC 2.4.2.1), encoded by APHX01000023_1_32 or APHX01000023_1_70.
- Phosphate + Deoxyadenosine ⇌ Adenine + deoxyribose-1-phosphate in the cytosol. Deoxyadenosine:orthophosphate ribosyltransferase (EC 2.4.2.1), encoded by APHX01000023_1_32 or APHX01000023_1_70.
- Phosphate + Deoxyguanosine ⇌ deoxyribose-1-phosphate + Guanine in the cytosol. Deoxyguanosine:orthophosphate ribosyltransferase (EC 2.4.2.2, 2.4.2.4), encoded by APHX01000023_1_32 or APHX01000023_1_70 or APHX01000074_1_10.
- Phosphate + Guanosine ⇌ Ribose 1-phosphate + Guanine in the cytosol. guanosine:phosphate alpha-D-ribosyltransferase (EC 2.4.2.1), encoded by APHX01000023_1_32 or APHX01000023_1_70.
- Phosphate + Inosine ⇌ Ribose 1-phosphate + HYXN in the cytosol. inosine:phosphate alpha-D-ribosyltransferase (EC 2.4.2.1), encoded by APHX01000023_1_32 or APHX01000023_1_70.
- Phosphate + Deoxyinosine ⇌ deoxyribose-1-phosphate + HYXN in the cytosol. Deoxyinosine:orthophosphate ribosyltransferase (EC 2.4.2.2, 2.4.2.4), encoded by APHX01000023_1_32 or APHX01000023_1_70 or APHX01000074_1_10.
- Phosphate + Deoxyuridine ⇌ Uracil + deoxyribose-1-phosphate in the cytosol. deoxyuridine:orthophosphate 2-deoxy-D-ribosyltransferase (EC 2.4.2.2, 2.4.2.4), encoded by APHX01000023_1_32 or APHX01000023_1_70 or APHX01000074_1_10.
- Phosphate + Nebularine ⇌ Ribose 1-phosphate + Purine in the cytosol. purine-nucleoside:phosphate ribosyltransferase (EC 2.4.2.1), encoded by APHX01000023_1_32 or APHX01000023_1_70.
- Phosphate + N-Ribosylnicotinamide → H+ + Ribose 1-phosphate + Nicotinamide in the cytosol. N-Ribosylnicotinamide:orthophosphate ribosyltransferase (EC 2.4.2.1), encoded by APHX01000023_1_32 or APHX01000023_1_70.
- Phosphate + Nicotinate D-ribonucleoside → H+ + Ribose 1-phosphate + Niacin in the cytosol. Nicotinate D-ribonucleoside:orthophosphate ribosyltransferase (EC 2.4.2.1), encoded by APHX01000023_1_32 or APHX01000023_1_70.
- Phosphate + Xanthosine → Ribose 1-phosphate + XAN in the cytosol. Xanthosine:orthophosphate ribosyltransferase (EC 2.4.2.1), encoded by APHX01000023_1_32 or APHX01000023_1_70.

Subsystem: salinosporamide A biosynthesis